. (ModelSEED/MicrobiomeNotebooks): Amino sugar and nucleotide sugar metabolism
Organism: Bacteroides cellulosilyticus DSM 14838
15 reactions and 20 genes.
The model file names no subsystems; reactions are grouped by the subsystem or pathway that their identifiers have in BiGG, VMH, KEGG or MetaCyc, so a group may be only a fragment of its pathway.

1. N-acetylmuramate 6-phosphate hydro-lyase (N-acetyl-D-glucosamine 6-phosphate forming), EC 4.2.1.126
   H2O + MurNAc 6-phosphate <=> H+ + D-Lactate + N-Acetyl-D-glucosamine 6-phosphate  (cytosol)
   Genes: EHKDKA_02995

2. N-Acetyl-D-glucosamine-6-phosphate amidohydrolase, EC 3.5.1.25
   H2O + N-Acetyl-D-glucosamine 6-phosphate <=> Acetate + D-Glucosamine phosphate  (cytosol)
   Genes: EHKDKA_08815

3. D-glucosamine-6-phosphate aminohydrolase (ketol isomerizing), EC 3.5.99.6
   H2O + D-Glucosamine phosphate => NH3 + D-fructose-6-phosphate  (cytosol)
   Genes: EHKDKA_08810 or EHKDKA_11650 or EHKDKA_22520 or EHKDKA_24775 or EHKDKA_21725

4. D-Glucosamine 1-phosphate 1,6-phosphomutase, EC 5.4.2.10
   D-Glucosamine1-phosphate <=> D-Glucosamine phosphate  (cytosol)
   Genes: EHKDKA_00485

5. N-Acetyl-D-glucosamine 1-phosphate 1,6-phosphomutase, EC 5.4.2.3
   N-Acetyl-D-glucosamine 6-phosphate => N-Acetyl-D-glucosamine1-phosphate  (cytosol)

6. UTP:N-acetyl-alpha-D-glucosamine-1-phosphate uridylyltransferase, EC 2.7.7.23
   UTP + N-Acetyl-D-glucosamine1-phosphate => PPi + UDP-N-acetylglucosamine  (cytosol)

7. UDP-N-acetyl-D-glucosamine 2-epimerase, EC 3.2.1.183, 5.1.3.14
   H2O + UDP-N-acetylglucosamine => UDP + N-Acetyl-D-mannosamine  (cytosol)
   Genes: EHKDKA_21120

8. phosphoenolpyruvate:N-acetyl-D-mannosamine C-(1-carboxyvinyl)transferase (phosphate-hydrolysing, 2-carboxy-2-oxoethyl-forming), EC 2.5.1.56, 4.1.3.19
   H2O + Phosphoenolpyruvate + N-Acetyl-D-mannosamine => Phosphate + Neu5Ac  (cytosol)
   Genes: EHKDKA_07050

9. N-acetyl-D-glucosamine 2-epimerase, EC 2.7.1.59, 5.1.3.8
   N-Acetyl-D-glucosamine <=> N-Acetyl-D-mannosamine  (cytosol)
   Genes: EHKDKA_21785

10. UDP-N-acetyl-D-glucosamine 2-epimerase, EC 5.1.3.14
   UDP-N-acetylglucosamine <=> UDP-N-acetyl-D-mannosamine  (cytosol)
   Genes: EHKDKA_21120

11. Phosphoenolpyruvate:UDP-N-acetyl-D-glucosamine 1-carboxyvinyl-transferase, EC 2.5.1.7
   UDP-N-acetylglucosamine + Phosphoenolpyruvate => Phosphate + UDP-N-acetylglucosamine enolpyruvate  (cytosol)
   Genes: EHKDKA_24550

12. UDP-N-acetylmuramate:NADP+ oxidoreductase, EC 1.1.1.158, 1.3.1.98
   NADP + UDP-MurNAc <=> NADPH + H+ + UDP-N-acetylglucosamine enolpyruvate  (cytosol)
   Genes: EHKDKA_16950 or EHKDKA_16950

13. UDP-N-acetyl-D-glucosamine:NAD+ 6-oxidoreductase, EC 1.1.1.136
   H2O + 2 NAD + UDP-N-acetylglucosamine <=> 2 NADH + 3 H+ + UDP-N-acetyl-D-glucosaminouronate  (cytosol)
   Genes: EHKDKA_16115

14. UDP-N-acetyl-D-glucosamine 4-epimerase, EC 5.1.3.2, 5.1.3.7
   UDP-N-acetylglucosamine => UDP-N-acetyl-D-galactosamine  (cytosol)

15. chitobiose N-acetylglucosaminohydrolase, EC 3.2.1.52
   H2O + Chitobiose => 2 N-Acetyl-D-glucosamine  (cytosol)
   Genes: EHKDKA_03465 or EHKDKA_12975 or EHKDKA_21705 or EHKDKA_21750 or EHKDKA_02000 or EHKDKA_02005